Nitrogen metabolism in Corynebacterium diphtheriae (strain BH8)
Subsystem of Path2Models BMID000000141587, a genome-scale metabolic model of Corynebacterium diphtheriae (strain BH8). It holds 18 reactions and 21 genes.
The model assigns no subsystems; reactions are grouped by the KEGG pathway of their KEGG reaction, so a group may be only a fragment of its pathway. Arrows are two-way because the pipeline did not curate directions.

1. L-Glutamate:ammonia ligase (ADP-forming) (MNXR32767_i), EC 6.3.1.2
   H(+) + L-glutamine zwitterion + ADP + phosphate <=> NH4(+) + ATP + L-glutamate  (intracellular)
   Genes: CDBH8_1630 or CDBH8_1644 or MetaCyc_GHAI_1667_MONOMER or MetaCyc_GHAI_1681_MONOMER

2. L-Glutamate:NADP+ oxidoreductase (deaminating) (MNXR33333_i), EC 1.4.1.13, 1.4.1.2, 1.4.1.3, 1.4.1.4
   H2O + NADP(+) + L-glutamate <=> H(+) + NH4(+) + 2-oxoglutarate + NADPH  (intracellular)
   Genes: CDBH8_1534 or MetaCyc_GHAI_1571_MONOMER

3. L-glutamate:NAD+ oxidoreductase (deaminating) (MNXR32818_i), EC 1.4.1.2, 1.4.1.3, 1.4.1.4
   H2O + NAD(+) + L-glutamate <=> H(+) + NADH(2-) + NH4(+) + 2-oxoglutarate  (intracellular)
   Genes: CDBH8_1534 or MetaCyc_GHAI_1571_MONOMER

4. L-glutamate:NAD+ oxidoreductase (transaminating) (MNXR31608_i), EC 1.4.1.14
   H(+) + NADH(2-) + 2-oxoglutarate + L-glutamine zwitterion <=> NAD(+) + 2 L-glutamate  (intracellular)
   Genes: CDBH8_1534 or CDBH8_1616

5. L-Glutamate:NADP+ oxidoreductase (transaminating) (MNXR31609_i), EC 1.4.1.13
   H(+) + 2-oxoglutarate + L-glutamine zwitterion + NADPH <=> NADP(+) + 2 L-glutamate  (intracellular)
   Genes: CDBH8_1534 or CDBH8_1616

6. nitrite:NADP+ oxidoreductase (MNXR6576_i), EC 1.7.1.1, 1.7.1.2, 1.7.1.3
   H(+) + nitrate + NADPH <=> nitrite + H2O + NADP(+)  (intracellular)
   Genes: CDBH8_0434 or CDBH8_0435 or CDBH8_0436 or CDBH8_0437 or MetaCyc_GHAI_451_MONOMER or MetaCyc_GHAI_452_MONOMER or MetaCyc_GHAI_453_MONOMER or MetaCyc_GHAI_454_MONOMER

7. nitrous-oxide:NADP+ oxidoreductase (MNXR9366_i), EC 1.7.1.14, 1.7.2.5
   H2O + NADP(+) + dinitrogen oxide <=> H(+) + 2 nitric oxide + NADPH  (intracellular)
   Genes: CDBH8_2232 or MetaCyc_GHAI_2290_MONOMER

8. nitrous-oxide:ferricytochrome-c oxidoreductase (MNXR14561_i), EC 1.7.2.5
   H2O + 2 ferricytochrome c + dinitrogen oxide <=> 2 H(+) + 2 nitric oxide + 2 ferrocytochrome c  (intracellular)
   Genes: CDBH8_2232

9. nitrous-oxide:NAD+ oxidoreductase (MNXR3817_i), EC 1.7.1.14, 1.7.2.5, 1.7.99.7
   H2O + dinitrogen oxide + NAD(+) <=> H(+) + NADH(2-) + 2 nitric oxide  (intracellular)
   Genes: CDBH8_2232

10. nitrite:NAD+ oxidoreductase (MNXR10236_i), EC 1.17.3.2, 1.7.1.1, 1.7.1.2
   H(+) + NADH(2-) + nitrate <=> nitrite + H2O + NAD(+)  (intracellular)
   Genes: CDBH8_0434 or CDBH8_0435 or CDBH8_0436 or CDBH8_0437 or MetaCyc_GHAI_451_MONOMER or MetaCyc_GHAI_452_MONOMER or MetaCyc_GHAI_453_MONOMER or MetaCyc_GHAI_454_MONOMER

11. nitrite:acceptor oxidoreductase (MNXR56726_i), EC 1.7.99.4
   nitrite + H2O + an oxidized electron acceptor <=> nitrate + AH2  (intracellular)
   Genes: CDBH8_0434 or CDBH8_0435 or CDBH8_0436 or CDBH8_0437 or MetaCyc_GHAI_451_MONOMER or MetaCyc_GHAI_452_MONOMER or MetaCyc_GHAI_453_MONOMER or MetaCyc_GHAI_454_MONOMER

12. nitrite:ferredoxin oxidoreductase (MNXR7602_i), EC 1.7.7.2
   nitrite + 2 oxidized ferredoxin + H2O <=> 2 reduced ferredoxin + nitrate  (intracellular)
   Genes: CDBH8_0434 or CDBH8_0435 or CDBH8_0436 or CDBH8_0437 or MetaCyc_GHAI_451_MONOMER or MetaCyc_GHAI_452_MONOMER or MetaCyc_GHAI_453_MONOMER or MetaCyc_GHAI_454_MONOMER

13. reduced ferredoxin:dinitrogen oxidoreductase (ATP-hydrolysing) (MNXR56267_i), EC 1.18.6.1
   8 H(+) + 8 reduced ferredoxin + 16 H2O + 16 ATP + dinitrogen <=> 2 NH4(+) + 8 oxidized ferredoxin + 16 ADP + 16 phosphate + H2  (intracellular)
   Genes: MetaCyc_GHAI_2361_MONOMER

14. R09809 (MNXR19023_i), EC 1.7.1.14
   H2O + dinitrogen oxide <=> NH4(+) + nitric oxide  (intracellular)
   Genes: CDBH8_2232

15. Nitrite reductase (NAD(P)H) (MNXR55794_i), EC 1.7.1.4
   5 H(+) + nitrite + 3 NADPH <=> NH4(+) + 2 H2O + 3 NADP(+)  (intracellular)

16. Carbon-dioxide:ammonia ligase (ADP-forming,carbamate-phosphorylating) (MNXR6370_i), EC 6.3.4.16
   3 H(+) + carbamoyl phosphate(2-) + 2 ADP + phosphate <=> CO(2) + NH4(+) + H2O + 2 ATP  (intracellular)
   Genes: MetaCyc_GHAI_1341_MONOMER or MetaCyc_GHAI_1342_MONOMER

17. carbonate hydro-lyase (carbon-dioxide-forming) (MNXR2856_i), EC 1.6.5.4, 4.2.1.1
   H(+) + bicarbonate <=> CO(2) + H2O  (intracellular)
   Genes: CDBH8_1933

18. R09808 (MNXR19022_i), EC 1.7.1.14
   dinitrogen oxide + dinitrogen <=> hydrogen azide + nitric oxide  (intracellular)
   Genes: CDBH8_2232

Genes: CDBH8_1534, MetaCyc_GHAI_1571_MONOMER, CDBH8_1630, CDBH8_1644, MetaCyc_GHAI_1667_MONOMER, MetaCyc_GHAI_1681_MONOMER, CDBH8_0434, CDBH8_0435, CDBH8_0436, CDBH8_0437, MetaCyc_GHAI_451_MONOMER, MetaCyc_GHAI_452_MONOMER, MetaCyc_GHAI_453_MONOMER, MetaCyc_GHAI_454_MONOMER, CDBH8_1933, CDBH8_2232, CDBH8_1616, MetaCyc_GHAI_2290_MONOMER, MetaCyc_GHAI_2361_MONOMER, MetaCyc_GHAI_1341_MONOMER, MetaCyc_GHAI_1342_MONOMER